Purine metabolism in Saccharomyces cerevisiae S288C
Subsystem of The Consensus Genome-Scale Metabolic Model of Yeast (hongzhonglu/digital_cell_course), a genome-scale metabolic model of Saccharomyces cerevisiae S288C. It holds 62 reactions and 40 genes.

reaction | equation | compartment | EC | gene rule | PMID
adenylate cyclase | ATP -> 3',5'-cyclic AMP + diphosphate | cytoplasm | 4.6.1.1 | CYR1 | -
adenylate kinase | AMP + ATP -> 2 ADP | cytoplasm | 2.7.4.3 | FAP7 or ADK1 | -
allantoinase, reaction | allantoin + H2O <-> allantoate + H+ | cytoplasm | 3.5.2.5 | DAL1 | 4604238
Ap4A hydrolase | H2O + P(1),P(4)-bis(5'-adenosyl) tetraphosphate <-> 2 ADP + 2 H+ | cytoplasm | 3.6.1.29 | HNT2 | -
ATP adenylyltransferase | ADP + GTP + H+ -> P1-(5'-adenosyl),P4-(5'-guanosyl) tetraphosphate + phosphate | cytoplasm | 2.7.7.5, 2.7.7.53 | APA1 | -
ATP adenylyltransferase | GDP + GTP + H+ -> P(1),P(4)-bis(5'-guanosyl) tetraphosphate + phosphate | cytoplasm | 2.7.7.5, 2.7.7.53 | APA1 | -
nucleoside diphosphate kinase | ATP + GDP -> ADP + GTP | cytoplasm | 2.7.4.6 | YNK1 | -
nucleoside triphosphatase | GTP + H2O -> GDP + H+ + phosphate | cytoplasm | 3.6.1.5 | FUN12 or DNM1 or YND1 | 10409709
nucleoside-diphosphatase (GDP), Golgi | GDP + H2O -> GMP + H+ + phosphate | Golgi | 3.6.1.42 | GDA1 | -
phosphoribosylpyrophosphate amidotransferase | H2O + L-glutamine + PRPP -> 5-phosphoribosylamine + diphosphate + L-glutamate | cytoplasm | 2.4.2.14 | ADE4 | -
phosphoribosylglycinamidine synthetase | 5-phosphoribosylamine + ATP + L-glycine -> 5-phospho-ribosyl-glycineamide + ADP + H+ + phosphate | cytoplasm | 6.3.3.1, 6.3.4.13 | ADE57 | -
glycinamide ribotide transformylase | 10-formyl-THF + 5-phospho-ribosyl-glycineamide -> 5'-phosphoribosyl-N-formylglycineamide + H+ + THF | cytoplasm | 2.1.2.2 | ADE8 | -
5'-phosphoribosylformyl glycinamidine synthetase | 5'-phosphoribosyl-N-formylglycineamide + ATP + H2O + L-glutamine -> 5'-phosphoribosyl-N-formylglycineamidine + ADP + H+ + L-glutamate + phosphate | cytoplasm | 6.3.5.3 | ADE6 | -
phopshoribosylaminoimidazole synthetase | 5'-phosphoribosyl-N-formylglycineamidine + ATP -> 5'-phosphoribosyl-5-aminoimidazole + ADP + H+ + phosphate | cytoplasm | 6.3.3.1, 6.3.4.13 | ADE57 | -
phosphoribosylaminoimidazole-carboxylase | 5'-phosphoribosyl-5-aminoimidazole + CO2 -> H+ + phosphoribosyl-carboxy-aminoimidazole | cytoplasm | 4.1.1.21 | ADE2 | -
phosphoribosyl amino imidazolesuccinocarbozamide synthetase | ATP + L-aspartate + phosphoribosyl-carboxy-aminoimidazole -> 5'-phosphoribosyl-4-(N-succinocarboxamide)-5-aminoimidazole + ADP + 2 H+ + phosphate | cytoplasm | 6.3.2.6 | ADE1 | -
adenylosuccinate lyase (AICAR) | 5'-phosphoribosyl-4-(N-succinocarboxamide)-5-aminoimidazole -> AICAR + fumarate | cytoplasm | 4.3.2.2 | ADE13 | -
phosphoribosylaminoimidazolecarboxamide formyltransferase | 10-formyl-THF + AICAR <-> phosphoribosyl-formamido-carboxamide + THF | cytoplasm | 2.1.2.3, 3.5.4.10 | ADE16 or ADE17 | -
inosine monophosphate cyclohydrolase | phosphoribosyl-formamido-carboxamide <-> H2O + IMP | cytoplasm | 2.1.2.3, 3.5.4.10 | ADE16 or ADE17 | -
5'-nucleotidase (IMP) | H2O + IMP -> inosine + phosphate | cytoplasm | 3.1.3.99 | ISN1 | 12735798
insosine kinase | ATP + inosine -> ADP + H+ + IMP | cytoplasm | - | - | -
adenylosuccinate synthase | GTP + IMP + L-aspartate -> adenylo-succinate + GDP + 2 H+ + phosphate | cytoplasm | 6.3.4.4 | ADE12 | -
adenylosuccinate lyase | adenylo-succinate <-> AMP + fumarate | cytoplasm | 4.3.2.2 | ADE13 | -
IMP dehydrogenase | H2O + IMP + NAD -> H+ + NADH + xanthosine-5-phosphate | cytoplasm | 1.1.1.205 | IMD2 or IMD3 or IMD4 | 11003640
GMP synthase | ATP + H2O + L-glutamine + xanthosine-5-phosphate -> AMP + diphosphate + GMP + 2 H+ + L-glutamate | cytoplasm | 6.3.5.2 | GUA1 | -
guanylate kinase | ATP + GMP -> ADP + GDP | cytoplasm | 2.7.4.8 | GUK1 | -
guanylate kinase (GMP:dATP) | dATP + GMP <-> dADP + GDP | cytoplasm | 2.7.4.8 | GUK1 | -
nucleoside diphosphate kinase | ATP + dADP -> ADP + dATP | cytoplasm | 2.7.4.6 | YNK1 | -
dATP deamination | dATP + H+ + H2O -> ammonium + dITP | cytoplasm | - | - | -
nucleoside diphosphate kinase | ATP + dIDP <-> ADP + dITP | cytoplasm | 2.7.4.6 | YNK1 | -
Endopolyphosphatase (EC 3.6.1.10) (Deoxyadenosine triphosphate phosphohydrolase) (dATP phosphohydrolase) (EC 3.6.1.-) (Exopolyphosphatase) (EC 3.6.1.11) (Phosphate metabolism protein 5) | dATP + H2O -> dADP + H+ + phosphate | cytoplasm | 3.6.1.10, 3.6.1.-, 3.6.1.11 | PPN1 | -
dADP deamination | dADP + H+ + H2O -> ammonium + dIDP | cytoplasm | - | - | -
deoxyadenylate kinase | ATP + dAMP <-> ADP + dADP | cytoplasm | - | FAP7 | -
5'-nucleotidase (GMP) | GMP + H2O -> guanosine + phosphate | cytoplasm | - | PHM8 | 23670538
guanosine kinase | ATP + guanosine -> ADP + GMP + H+ | cytoplasm | - | - | -
5'-nucleotidase (XMP) | H2O + xanthosine-5-phosphate -> phosphate + xanthosine | cytoplasm | - | - | -
ribonucleoside-triphosphate reductase (ATP) | ATP + H+ + TRX1 -> dATP + H2O + TRX1 disulphide | cytoplasm | - | TRX2 | -
ribonucleoside-triphosphate reductase (GTP) | GTP + H+ + TRX1 -> dGTP + H2O + TRX1 disulphide | cytoplasm | - | TRX2 | -
nucleoside-triphosphatase (dGTP) | dGTP + H2O -> dGDP + H+ + phosphate | cytoplasm | - | - | -
deoxyguanylate kinase (dGMP:ATP) | ATP + dGMP <-> ADP + dGDP | cytoplasm | 2.7.4.8 | GUK1 | -
nucleoside diphosphate kinase | ATP + dGDP -> ADP + dGTP | cytoplasm | 2.7.4.6 | YNK1 | -
nucleoside-diphosphatase (dGDP) | dGDP + H2O -> dGMP + H+ + phosphate | cytoplasm | - | - | -
ribonucleotide reductase | ADP + H+ + TRX1 -> dADP + H2O + TRX1 disulphide | cytoplasm | 1.17.4.1 | RNR1 or RNR4 or RNR3 or RNR2 | -
ribonucleotide reductase | ADP + H+ + TRX1 -> dADP + H2O + TRX1 disulphide | nucleus | 1.17.4.1 | RNR1 or RNR4 or RNR3 or RNR2 | -
ribonucleotide reductase | GDP + H+ + TRX1 -> dGDP + H2O + TRX1 disulphide | cytoplasm | 1.17.4.1 | RNR1 or RNR4 or RNR3 or RNR2 | -
ribonucleotide reductase | GDP + H+ + TRX1 -> dGDP + H2O + TRX1 disulphide | nucleus | 1.17.4.1 | RNR1 or RNR4 or RNR3 or RNR2 | -
xanthine phosphoribosyltransferase | 9H-xanthine + PRPP -> diphosphate + xanthosine-5-phosphate | cytoplasm | 2.4.2.- | XPT1 | -
5'-nucleotidase (AMP) | AMP + H2O -> adenosine + phosphate | cytoplasm | - | - | -
adenosine kinase | adenosine + ATP -> ADP + AMP + H+ | cytoplasm | 2.7.1.20 | ADO1 | -
adenosine phosphorylase | adenosine + phosphate <-> adenine + alpha-D-ribose 1-phosphate(2-) | cytoplasm | 2.4.2.1 | PNP1 | -
adenine phosphoribosyltransferase | adenine + PRPP -> AMP + diphosphate | cytoplasm | 2.4.2.7 | APT2 or APT1 | 9864350
ATP deamination | ATP + H+ + H2O -> ammonium + ITP | cytoplasm | - | - | -
ADP deamination | ADP + H+ + H2O -> ammonium + IDP | cytoplasm | - | - | -
nucleoside diphosphate kinase | ATP + IDP -> ADP + ITP | cytoplasm | 2.7.4.6 | YNK1 | -
Polyphosphate phosphohydrolase | H2O + polyphosphate <-> H+ + 2 phosphate | cytoplasm | 3.6.1.10, 3.6.1.-, 3.6.1.11 | PPX1 or PPN1 | -
alkaline phosphatase | H2O + guanosine 2'-monophosphate -> guanosine + phosphate | cytoplasm | 3.1.3.- | - | -
Guanosine 3'-phosphate phosphohydrolase | H2O + 3'-GMP -> guanosine + phosphate | cytoplasm | 3.1.3.6 | - | -
adenosine 3'-phosphate phosphohydrolase | H2O + 3'-AMP -> adenosine + phosphate | cytoplasm | 3.1.3.6 | - | -
Triphosphate phosphohydrolase | H2O + triphosphate -> diphosphate + phosphate | cytoplasm | 3.6.1.25 | PPX1 or PPN1 | -
alkaline phosphatase | adenosine 2'-phosphate + H2O -> adenosine + phosphate | cytoplasm | 3.1.3.- | - | -
guanylate cyclase | GTP -> 3',5'-cyclic GMP + diphosphate | cytoplasm | 4.6.1.2 | CYR1 | -
bis(5'-adenosyl)-triphosphatase | H2O + P(1),P(3)-bis(5'-adenosyl) triphosphate -> ADP + AMP + 2 H+ | cytoplasm | 3.6.1.29 | HNT2 | -

Genes: ISN1, ADE6, APT2, APT1, ADO1, CYR1, FAP7, ADK1, ADE13, ADE12, DAL1, HNT2, APA1, GUK1, ADE8, GUA1, IMD2, IMD3, IMD4, ADE16, ADE17, YNK1, FUN12, DNM1, YND1, GDA1, ADE57, ADE1, ADE2, ADE4, TRX2, RNR1, RNR4, RNR3, RNR2, XPT1, PHM8, PPX1, PPN1, PNP1